SRR9275266.asm1 (Gibbons-Lab/2021_microbiome_course_data): Lipid Metabolism
Organism: an organism or community that the file does not name
7 reactions and 4 genes.
The model file names no subsystems; reactions are grouped by the subsystem or pathway that their identifiers have in BiGG, VMH, KEGG or MetaCyc, so a group may be only a fragment of its pathway.

1. Alkaline phosphatase (ALKP_1)
   Dihydroxyacetone phosphate + H2O => Dihydroxyacetone + Phosphate  (cytosol)
   Genes: k79_152_24

2. Glycerate kinase (GLYCK_1)
   ATP + (R)-Glycerate => 3-Phospho-D-glycerate + ADP + H+  (cytosol)
   Genes: k79_283_14

3. Glycerophosphodiester phosphodiesterase (Glycerophosphocholine) (GPDDA1_1)
   Sn-Glycero-3-phosphocholine + H2O => Choline + Glycerol 3-phosphate + H+  (extracellular space)
   Genes: k79_49_55

4. Glycerophosphodiester phosphodiesterase (Glycerophosphoethanolamine) (GPDDA2_1)
   Glycerophosphoglycerol + H2O => Glycerol 3-phosphate + Glycerol + H+  (extracellular space)
   Genes: k79_49_55

5. Glycerophosphodiester phosphodiesterase (Glycerophosphoserine) (GPDDA3_1)
   Glycerophosphoserine + H2O => Glycerol 3-phosphate + H+ + L-Serine  (extracellular space)
   Genes: k79_49_55

6. Glycerophosphodiester phosphodiesterase (Glycerophosphoglycerol) (GPDDA4_1)
   Glycerophosphoglycerol [extracellular space] + H2O [cytosol] => Glycerol 3-phosphate [cytosol] + Glycerol [cytosol] + H+ [cytosol]
   Genes: k79_49_55

7. NAD diphosphatase, peroxisomal (NADDPp_1)
   H2O + NAD+ <=> AMP + NMN + 2 H+  (cytosol)
   Genes: k79_134_56

Genes: k79_152_24, k79_283_14, k79_49_55, k79_134_56